Lipopolysaccharide biosynthesis in an organism or community that the file does not name
Subsystem of XR_BF (itsamit/BovineGut), a genome-scale metabolic model of an organism or community that the file does not name. It holds 19 reactions and 14 genes.
The model file names no subsystems; reactions are grouped by the subsystem or pathway that their identifiers have in BiGG, VMH, KEGG or MetaCyc, so a group may be only a fragment of its pathway.

- KDO + CTP -> CMP-KDO + PPi + H+ in the c0bf. CTP:3-deoxy-D-manno-octulosonate cytidylyltransferase (EC 2.7.7.38), encoded by fig|6666666.1032887.peg.3338.
- H2O + Phosphoenolpyruvate + D-Arabinose5-phosphate -> 3-Deoxy-D-manno-octulosonate8-phosphate + Phosphate in the c0pr. phosphoenolpyruvate D arabinose 5 phosphate C 1 carboxyvinyltransferase phosphate hydrolysing 2 carboxy 2 oxoethyl forming (EC 2.5.1.55, 4.1.2.16), encoded by fig|6666666.670881.peg.1715 or fig|6666666.670881.peg.452.
- H2O + 3-Deoxy-D-manno-octulosonate8-phosphate -> KDO + Phosphate in the c0pr. 3-Deoxy-D-manno-octulosonate-8-phosphate 8-phosphohydrolase (EC 3.1.3.45), encoded by fig|6666666.670881.peg.1274.
- CTP + KDO -> CMP-KDO + PPi + H+ in the c0pr. CTP:3-deoxy-D-manno-octulosonate cytidylyltransferase (EC 2.7.7.38), encoded by fig|6666666.670881.peg.1377 or fig|6666666.670881.peg.42.
- KDO-lipid IV(A) + CMP-KDO -> H+ + CMP + kdo2-lipid iva in the c0pr. CMP 3 deoxy D manno oct 2 ulosonate KDO lipid IVA 3 deoxy D manno oct 2 ulosonate transferase (EC 2.4.99.13), encoded by unknown gene.
- kdo2-lipid iva + Dodecanoyl-ACP -> Lauroyl-KDO2-lipid IV(A) + ACP in the c0pr. Endotoxin Synthesis (lauroyl transferase) (EC 2.3.1.-, 2.3.1.241), encoded by fig|6666666.670881.peg.3048.
- Lauroyl-KDO2-lipid IV(A) + Myristoyl-ACP -> kdo2-lipid a + ACP in the c0pr. Endotoxin Synthesis (myristoyl transferase) (EC 2.3.1.-), encoded by unknown gene.
- Lipid IV(A) + CMP-KDO -> CMP + KDO-lipid IV(A) + H+ in the c0pr. CMP 3 deoxy D manno oct 2 ulosonate lipid IVA 3 deoxy D manno oct 2 ulosonate transferase (EC 2.4.99.12), encoded by unknown gene.
- UDP-N-acetylglucosamine + H+ + HMA -> UDP-3-O-(beta-hydroxymyristoyl)-N-acetylglucosamine + ACP in the c0pr. 3 Hydroxytetradecanoly acyl carrier protein UDP N acetyl glucosamine 3 O 3 hydroxytetradecanoyltransferase (EC 2.3.1.129), encoded by fig|6666666.670881.peg.1945 or fig|6666666.670881.peg.728.
- UDP-3-O-(beta-hydroxymyristoyl)-N-acetylglucosamine + H2O <-> Acetate + UDP-3-O-(beta-hydroxymyristoyl)-D-glucosamine in the c0pr. UDP 3 O 3R 3 hydroxymyristoyl N acetylglucosamine amidohydrolase (EC 3.5.1.108), encoded by fig|6666666.670881.peg.729.
- UDP-3-O-(beta-hydroxymyristoyl)-D-glucosamine + HMA -> UDP-2,3-bis(3-hydroxytetradecanoyl)glucosamine + ACP in the c0pr. 3R 3 hydroxymyristoyl acyl carrier protein UDP 3 O 3R 3 hydroxymyristoyl alpha D glucosamine N acetyltransferase (EC 2.3.1.191), encoded by fig|6666666.670881.peg.730.
- UDP-2,3-bis(3-hydroxytetradecanoyl)glucosamine + Lipid X <-> UDP + Lipid A disaccharide in the c0pr. UDP 2 3 bis3 hydroxytetradecanoylglucosamine 2 3 bis 3 hydroxytetradecanoyl alpha D glucosaminyl 1 phosphate 2 3 bis3 hydroxytetradecanoyl glucosaminyltransferase (EC 2.4.1.182), encoded by fig|6666666.670881.peg.18.
- Lipid A disaccharide + ATP <-> Lipid IV(A) + ADP + H+ in the c0pr. ATP 2 3 2 3 tetrakis3 hydroxytetradecanoyl D glucosaminyl beta D 1 6 glucosaminyl alpha phosphate 4 O phosphotransferase (EC 2.7.1.130), encoded by fig|6666666.670881.peg.309.
- H2O + UDP-2,3-bis(3-hydroxytetradecanoyl)glucosamine -> 2 H+ + UMP + Lipid X in the c0pr. UDP 2 3 bis3R 3 hydroxymyristoyl alpha D glucosamine 2 3 bis3R 3 hydroxymyristoyl beta D glucosaminyl 1 phosphate phosphohydrolase (EC 3.6.1.54), encoded by fig|6666666.670881.peg.2363.
- Sedoheptulose7-phosphate -> D-Glycero-D-manno-heptose7-phosphate in the c0pr. D glycero beta D manno heptose 7 phosphate aldose ketose isomerase (EC 5.3.1.28), encoded by unknown gene.
- D-Glycero-D-manno-heptose7-phosphate + ATP -> D-Glycero-D-manno-heptose1-7-bisphosphate + H+ + ADP in the c0pr. ATP D glycero beta D manno heptose 7 phosphate 1 phosphotransferase (EC 2.7.1.167), encoded by unknown gene.
- D-Glycero-D-manno-heptose1-7-bisphosphate + H2O -> D-Glycero-D-manno-heptose1-phosphate + Phosphate in the c0pr. D glycero beta D manno heptose 1 7 bisphosphate 7 phosphohydrolase (EC 3.1.3.82), encoded by unknown gene.
- D-Glycero-D-manno-heptose1-phosphate + ATP -> PPi + ADP-D-glycero-D-manno-heptose in the c0pr. ATP D glycero beta D manno heptose 1 phosphate adenylyltransferase (EC 2.7.7.70), encoded by unknown gene.
- ADP-D-glycero-D-manno-heptose -> ADP-L-glycero-D-manno-heptose in the c0pr. ADP-D-glycero-D-manno-heptose 6-epimerase (EC 5.1.3.20), encoded by unknown gene.